Model Exported from COBRA Toolbox (emilpaulitz/PCM): MetaCyc:sucrose biosynthesis I (from photosynthesis)
Organism: an organism or community that the file does not name
7 reactions and 9 genes.

1. D-Fructose-1,6-bisphosphate 1-phosphohydrolase (R00762), EC 3.1.3.11
   H2O, water + Fructose 1,6-bisphosphate => Orthophosphate + 2 H+, proton + D-Fructose 6-phosphate  (chloroplast)
   Genes: ATAre_2_3G49240
   Rhea 11064, 11065; KEGG R00762; MetaNetX MNXR147046

2. D-glyceraldehyde-3-phosphate:NAD+ oxidoreductase (phosphorylating) (R01061), EC 1.2.1.12, 1.2.1.59
   Nicotinamide adenine dinucleotide + Orthophosphate + Glyceraldehyde 3-phosphate <=> Nicotinamide adenine dinucleotide - reduced + H+, proton + 3-Phospho-D-glyceroyl phosphate  (chloroplast)
   Genes: ATAre_2_1G24940 or ATAre_2_1G71160
   Rhea 10300, 10301; KEGG R01061; MetaNetX MNXR191943

3. D-fructose-1,6-bisphosphate D-glyceraldehyde-3-phosphate-lyase (glycerone-phosphate-forming) (R01068), EC 4.1.2.13
   Fructose 1,6-bisphosphate <=> 4 H+, proton + glycerone phosphate + Glyceraldehyde 3-phosphate  (chloroplast)
   Genes: ATAre_2_2G10140 or ATAre_2_2G21200 or ATAre_2_4G45800
   Rhea 14729, 14730; KEGG R01068; MetaNetX MNXR153519

4. ATP:3-phospho-D-glycerate 1-phosphotransferase (R01512), EC 2.7.2.3
   Adenosine 5-triphosphate + 3-Phosphoglycerate <=> Adenosine 5-diphosphate + 3-Phospho-D-glyceroyl phosphate  (chloroplast)
   Genes: ATAre_2_1G50420 or ATAre_2_3G21550
   Rhea 14801, 14802; KEGG R01512; MetaNetX MNXR191159

5. alpha-D-Glucose 6-phosphate ketol-isomerase (R02740), EC 5.3.1.9
   alpha-D-Glucose 6-phosphate <=> D-Fructose 6-phosphate  (chloroplast)
   Genes: ATAre_2_4G31440
   Rhea 11816, 11817; KEGG R02740; MetaNetX MNXR197739

6. UDP-glucose:D-fructose-6-phosphate 2-alpha-D-glucosyltransferase (R00766), EC 2.4.1.14
   UDP-Glucose + D-Fructose 6-phosphate => Uridine diphosphate + H+, proton + Sucrose 6'-phosphate  (chloroplast)
   Rhea 22172, 22173; KEGG R00766; MetaNetX MNXR152236
   Note: Evidence and GPR from Uniprot or BRENDA

7. sucrose-6F-phosphate phosphohydrolase (R00805), EC 3.1.3.24
   H2O, water + Sucrose 6'-phosphate => Orthophosphate + 2 H+, proton + Sucrose  (chloroplast)
   Rhea 19289, 19290; KEGG R00805; MetaNetX MNXR146446
   Note: Evidence and GPR from Uniprot or BRENDA

Genes: ATAre_2_3G49240, ATAre_2_1G24940, ATAre_2_1G71160, ATAre_2_2G10140, ATAre_2_2G21200, ATAre_2_4G45800, ATAre_2_1G50420, ATAre_2_3G21550, ATAre_2_4G31440